Organism: Saccharomyces cerevisiae S288C
Source: YMDB

Proteins:
Probable 1-acyl-sn-glycerol-3-phosphate acyltransferase (SLC1, YDL052C, P33333); Glycerol-3-phosphate O-acyltransferase 1 (GPT1, YBL011W, P32784); Glycerol-3-phosphate O-acyltransferase 2 (GPT2, YKR067W, P36148); Lysophospholipid acyltransferase (ALE1, YOR175C, Q08548); CDP-diacylglycerol--glycerol-3-phosphate 3-phosphatidyltransferase (PGS1, YCL004W, P25578); Phosphatidate cytidylyltransferase (CDS1, YBR029C, P38221); Cardiolipin synthase (CRD1, YDL142C, Q07560); Lipase 5 (TGL5, YOR081C, Q12043); Lipase 4 (TGL4, YKR089C, P36165); Phosphatidylglycerophosphatase GEP4, mitochondrial (GEP4, YHR100C, P38812); Taz1p (N1NWI7); Cld1p (N1P9W4); Mitochondrial distribution and morphology protein 35 (MDM35, YKL053C-A, O60200); Mitochondrial distribution and morphology protein 10 (MDM10, YAL010C, P18409); Maintenance of mitochondrial morphology protein 1 (MMM1, YLL006W, P41800); Mitochondrial distribution and morphology protein 34 (MDM34, YGL219C, P53083); Phosphatidate cytidylyltransferase, mitochondrial (TAM41, YGR046W, P53230); Protein UPS1, mitochondrial (UPS1, YLR193C, Q05776); Lysophosphatidic acid:oleoyl-CoA acyltransferase 1 (LOA1, YPR139C, Q06508); Mitochondrial distribution and morphology protein 12 (MDM12, YOL009C, Q92328)

Metabolites:
Coenzyme A; Glycerol 3-phosphate; Pyrophosphate; LPA(16:0/0:0); Cytidine triphosphate; Palmityl-CoA; Dihydroxyacetone phosphate; Cytidine monophosphate; NADPH; NADP; hexadec-2-enoyl-CoA; palmitoyl-CoA; hydron; water; phosphate; PA(16:0/16:1(9Z)); CL(14:0/15:0/20:1(11Z)/23:1(9Z)); 1-MLCL(0:0/16:0/16:0/16:0); 2-MLCL(16:0/16:0/16:0/0:0); CDP-DG(14:0/15:0); CDP-DG(20:1(11Z)/23:1(9Z)); PA(14:0/15:0); PGP(14:0/15:0); PG(14:0/15:0); Glycerone phosphate

Reactions of these enzymes among the pathway's metabolites:
1. PA(14:0/15:0) + Hydrogen Ion + Cytidine triphosphate => Pyrophosphate + CDP-DG(14:0/15:0); enzyme: Phosphatidate cytidylyltransferase (CDS1), Phosphatidate cytidylyltransferase, mitochondrial (TAM41)
2. CDP-DG(14:0/15:0) + Glycerol 3-phosphate => PGP(14:0/15:0) + Hydrogen Ion + Cytidine monophosphate; enzyme: CDP-diacylglycerol--glycerol-3-phosphate 3-phosphatidyltransferase (PGS1)
3. PGP(14:0/15:0) + Water => Phosphate + PG(14:0/15:0); enzyme: Phosphatidylglycerophosphatase GEP4, mitochondrial (GEP4)
4. PG(14:0/15:0) + CDP-DG(20:1(11Z)/23:1(9Z)) => Cytidine monophosphate + Hydrogen Ion + CL(14:0/15:0/20:1(11Z)/23:1(9Z)); enzyme: Cardiolipin synthase (CRD1)
5. CL(14:0/15:0/20:1(11Z)/23:1(9Z)) => 1-MLCL(0:0/16:0/16:0/16:0); enzyme: Cld1p (N1P9W4)
6. 2-MLCL(16:0/16:0/16:0/0:0) => CL(14:0/15:0/20:1(11Z)/23:1(9Z)); enzyme: Taz1p (N1NWI7)

Pathway: Cardiolipin Biosynthesis CL(14:0/15:0/20:1(11Z)/23:1(9Z)) (PW008778)